# Cardiolipin Biosynthesis CL(14:0/22:5(7Z,10Z,13Z,16Z,19Z)/18:1(9Z)/20:5(5Z,8Z,11Z,14Z,17Z)) (SMP0221202, PW222895)

Organism: Homo sapiens
Category: Metabolic

## Description
Cardiolipin (CL) is an important component of the inner mitochondrial membrane where it constitutes about 20% of the total lipid composition. It is essential for the optimal function of numerous enzymes that are involved in mitochondrial energy metabolism (Wikipedia). Cardiolipin biosynthesis occurs mainly in the mitochondria, but there also exists an alternative synthesis route for CDP-diacylglycerol that takes place in the endoplasmic reticulum. This second route may supplement this pathway. All membrane-localized enzymes are coloured dark green in the image. First, dihydroxyacetone phosphate (or glycerone phosphate) from glycolysis is used by the cytosolic enzyme glycerol-3-phosphate dehydrogenase [NAD(+)] to synthesize sn-glycerol 3-phosphate. Second, the mitochondrial outer membrane enzyme glycerol-3-phosphate acyltransferase esterifies an acyl-group to the sn-1 position of sn-glycerol 3-phosphate to form 1-acyl-sn-glycerol 3-phosphate (lysophosphatidic acid or LPA). Third, the enzyme 1-acyl-sn-glycerol-3-phosphate acyltransferase converts LPA into phosphatidic acid (PA or 1,2-diacyl-sn-glycerol 3-phosphate) by esterifying an acyl-group to the sn-2 position of the glycerol backbone. PA is then transferred to the inner mitochondrial membrane to continue cardiolipin synthesis. Fourth, magnesium-dependent phosphatidate cytidylyltransferase catalyzes the conversion of PA into CDP-diacylglycerol. Fifth, CDP-diacylglycerol--glycerol-3-phosphate 3-phosphatidyltransferase synthesizes phosphatidylglycerophosphate (PGP). Sixth, phosphatidylglycerophosphatase and protein-tyrosine phosphatase dephosphorylates PGP to form phosphatidylglycerol (PG). Last, cardiolipin synthase catalyzes the synthesis of cardiolipin by transferring a phosphatidyl group from a second CDP-diacylglycerol to PG. It requires a divalent metal cation cofactor.

## Reactions among these elements
1. Dihydroxyacetone phosphate + NADH => Glycerol 3-phosphate + NAD; catalysed by Glycerol-3-phosphate dehydrogenase [NAD(+)], cytoplasmic (GPD1)
2. CDP-DG(14:0/18:1(9Z)) + Glycerol 3-phosphate => PGP(14:0/18:1(9Z)) + Cytidine monophosphate; catalysed by CDP-diacylglycerol--glycerol-3-phosphate 3-phosphatidyltransferase, mitochondrial
3. Tetradecanoyl-CoA  + Glycerol 3-phosphate => Coenzyme A + LysoPA(14:0/0:0); catalysed by Glycerol-3-phosphate acyltransferase (GPAM), glycerol-3-phosphate acyltransferase
4. LysoPA(14:0/0:0) + Oleoyl-CoA => Coenzyme A + PA(14:0/18:1(9Z)); catalysed by 1-Acyl-sn-glycerol-3-phosphate acyltransferase epsilon

## Proteins
Glycerol-3-phosphate dehydrogenase [NAD(+)], cytoplasmic (GPD1, P21695); 1-Acyl-sn-glycerol-3-phosphate acyltransferase epsilon (AGPAT5, Q9NUQ2); Phosphatidate cytidylyltransferase 2 (CDS2, O95674); CDP-diacylglycerol--glycerol-3-phosphate 3-phosphatidyltransferase, mitochondrial (PGS1, Q32NB8); Phosphatidylglycerophosphatase and protein-tyrosine phosphatase 1 (PTPMT1, Q8WUK0); Cardiolipin synthase (CRLS1, Q9UJA2); Glycerol-3-phosphate acyltransferase

## Genes in the diagram
GPAM

## Metabolites
CDP-DG(14:0/18:1(9Z)); Coenzyme A; Cytidine monophosphate; Cytidine triphosphate; Dihydroxyacetone phosphate; Glycerol 3-phosphate; Hydrogen Ion; LysoPA(14:0/0:0); NAD; NADH; Oleoyl-CoA; PA(14:0/18:1(9Z)); PG(16:0/16:0); PGP(14:0/18:1(9Z)); Phosphate; Pyrophosphate; Tetradecanoyl-CoA ; Water

## References
PMID 16678169, PMID 21173190, PMID 22409430, PMID 16460752, PMID 24549054, PMID 7772607, PMID 14702039, PMID 17974005